Pathway: Two-component system - Staphylococcus aureus subsp. aureus VC40
KEGG pathway suv02020
Organism: Staphylococcus aureus subsp. aureus VC40 (Prokaryotes > Bacteria > Bacilli > Staphylococcus)
Projected from a reference pathway through KEGG orthologs, so not all of it need apply to this organism.
Class: Environmental Information Processing > Signal transduction

Two-component signal transduction systems enable bacteria to sense, respond, and adapt to changes in their environment or in their intracellular state. Each two-component system consists of a sensor protein-histidine kinase (HK) and a response regulator (RR). In the prototypical two-component pathway, the sensor HK phosphorylates its own conserved His residue in response to a signal(s) in the environment. Subsequently, the phosphoryl group of HK is transferred onto a specific Asp residue on the RR. The activated RR can then effect changes in cellular physiology, often by regulating gene expression. Two-component pathways thus often enable cells to sense and respond to stimuli by inducing changes in transcription.

[Interactions and regulation (reference wiring, genes placed by orthology)]
- Orthophosphate is linked to phoR (relation type not given).
- phoR activates SAVC_07670 [phoB1] by phosphorylation.
- SAVC_07670 [phoB1] induces expression of SAVC_12010 [ALP].
- Potassium cation activates SAVC_09275 [kdpD].
- SAVC_09275 [kdpD] activates SAVC_09280 [kdpE] by phosphorylation.

[Genes]
- phoR (SAVC_07665): sensor histidine kinase [K07636; EC 2.7.13.3]
- SAVC_07670: alkaline phosphatase synthesis transcriptional regulatory protein [K07658]
- SAVC_12010: alkaline phosphatase [K01077; EC 3.1.3.1]
- SAVC_06190: phosphate ABC transporter, phosphate-binding protein [K02040]
- SAVC_07845: serine protease HtrA, putative [K04771; EC 3.4.21.107]
- SAVC_09275: sensor histidine kinase KdpD [K07646; EC 2.7.13.3]
- SAVC_09280: DNA-binding response regulator KdpE [K07667]
- SAVC_09270: potassium-transporting ATPase subunit
- SAVC_09265: potassium-transporting ATPase subunit
- SAVC_09260: potassium-transporting ATPase subunit
